AGORA2 Ruminococcaceae nov ERR2221393: NAD metabolism
Organism: Ruminococcaceae nov ERR2221393
13 reactions and 10 genes.

- L-aspartate + H2O + O2 → Hydrogen peroxide + Ammonium + Oxaloacetate in the cytosol. L-aspartate oxidase (EC 1.4.3.16), encoded by ERR2221393.contigs.RAST.CDS.1422 or ERR2221393.contigs.RAST.CDS.170.
- L-aspartate + Fumarate → H+ + Iminoaspartate + Succinate in the cytosol. L-aspartate oxidase (EC 1.4.3.16), no gene assigned.
- Dihydroxyacetone phosphate + Iminoaspartate → 2 H2O + phosphate + quinolinate(2-) in the cytosol. quinolinate synthase (EC 4.1.99.-), encoded by ERR2221393.contigs.RAST.CDS.986.
- 2 H+ + 5-Phospho-alpha-D-ribose 1-diphosphate + quinolinate(2-) → CO2 + Nicotinate D-ribonucleotide + Diphosphate in the cytosol. Nicotinate-Nucleotide Diphosphorylase (Carboxylating) (EC 2.4.2.19), encoded by ERR2221393.contigs.RAST.CDS.1421.
- ATP + H+ + Nicotinate D-ribonucleotide → Deamino-NAD+ + Diphosphate in the cytosol. Nicotinate-Nucleotide Adenylyltransferase (EC 2.7.7.1, 2.7.7.18), encoded by ERR2221393.contigs.RAST.CDS.2373.
- ATP + Deamino-NAD+ + Ammonium → AMP + H+ + NAD+ + Diphosphate in the cytosol. NAD synthase (nh3) (EC 6.3.1.5, 6.3.5.1), encoded by ERR2221393.contigs.RAST.CDS.1825.
- 5,6-Dimethylbenzimidazole + Nicotinate D-ribonucleotide → N1-(5-Phospho-alpha-D-ribosyl)-5,6-dimethylbenzimidazole + H+ + Nicotinate in the cytosol. Nicotinate-nucleotide dimethylbenzimidazole phosphoribosyltransferase (EC 2.4.2.21), no gene assigned.
- H+ + Nicotinate + 5-Phospho-alpha-D-ribose 1-diphosphate → Nicotinate D-ribonucleotide + Diphosphate in the cytosol. NAPRTase (EC 2.4.2.11), encoded by ERR2221393.contigs.RAST.CDS.1861.
- H2O + Nicotinate D-ribonucleotide → Nicotinate D-ribonucleoside + phosphate in the cytosol. Nicotinate D-Ribonucleotide Phosphohydrolase (EC 3.1.3.-, 3.1.3.5), encoded by ERR2221393.contigs.RAST.CDS.746.
- L-aspartate + O2 → Hydrogen peroxide + H+ + Iminoaspartate in the cytosol. L-aspartate oxidase (EC 1.4.3.16), encoded by ERR2221393.contigs.RAST.CDS.1422 or ERR2221393.contigs.RAST.CDS.170.
- ATP + NAD+ → ADP + H+ + NADP+ in the cytosol. NAD Kinase (EC 2.7.1.23), encoded by ERR2221393.contigs.RAST.CDS.2161.
- dTTP + NAD+ → dTDP + H+ + NADP+ in the cytosol. NAD kinase (dTTP) (EC 2.7.1.23), encoded by ERR2221393.contigs.RAST.CDS.2161.
- H2O + Nicotinamide → Nicotinate + Ammonium in the cytosol. nicotinamidase (EC 3.5.1.19), encoded by ERR2221393.contigs.RAST.CDS.1862.

Genes: ERR2221393.contigs.RAST.CDS.1422, ERR2221393.contigs.RAST.CDS.170, ERR2221393.contigs.RAST.CDS.2161, ERR2221393.contigs.RAST.CDS.1825, ERR2221393.contigs.RAST.CDS.1861, ERR2221393.contigs.RAST.CDS.1862, ERR2221393.contigs.RAST.CDS.2373, ERR2221393.contigs.RAST.CDS.1421, ERR2221393.contigs.RAST.CDS.746, ERR2221393.contigs.RAST.CDS.986